SRR9274899.asm1 (Gibbons-Lab/2021_microbiome_course_data): Valine, leucine, and isoleucine metabolism
Organism: an organism or community that the file does not name
19 reactions and 17 genes.
The model file names no subsystems; reactions are grouped by the subsystem or pathway that their identifiers have in BiGG, VMH, KEGG or MetaCyc, so a group may be only a fragment of its pathway.

reaction | equation | compartment | EC | gene rule | PMID
3AIBT2: L 3 aminoisobutyrate transaminase | L-Alanine + (S)-Methylmalonate semialdehyde ⇌ L-3-Amino-isobutanoate + Pyruvate | cytosol | - | k141_41_83 | -
ACHBS: 2-aceto-2-hydroxybutanoate synthase | 2-Oxobutanoate + H+ + Pyruvate → (S)-2-Aceto-2-hydroxybutanoate + CO2 | cytosol | 2.2.1.6 | k141_102_212 or k141_96_70 or (k141_102_212 and k141_96_70) | -
KARA2: Ketol-acid reductoisomerase (2-Acetolactate) | (S)-2-Aceto-2-hydroxybutanoate + H+ + NADPH ⇌ (R)-2,3-Dihydroxy-3-methylpentanoate + NADP+ | cytosol | 1.1.1.86 | k141_96_73 | -
DHAD2: Dihydroxy-acid dehydratase (2,3-dihydroxy-3-methylpentanoate) | (R)-2,3-Dihydroxy-3-methylpentanoate → (S)-3-Methyl-2-oxopentanoate + H2O | cytosol | 4.2.1.9 | k141_96_69 | -
ILETA: Isoleucine transaminase | 2-Oxoglutarate + L-Isoleucine ⇌ (S)-3-Methyl-2-oxopentanoate + L-Glutamate | cytosol | 2.6.1.42 | k141_91_109 | -
LEUTA: Leucine transaminase | 2-Oxoglutarate + L-Leucine ⇌ 4-Methyl-2-oxopentanoate + L-Glutamate | cytosol | 2.6.1.42, 2.6.1.6, 2.6.1.67 | k141_91_109 | -
VALTA: Valine transaminase | 2-Oxoglutarate + L-Valine ⇌ 3-Methyl-2-oxobutanoate + L-Glutamate | cytosol | 2.6.1.42, 2.6.1.6 | k141_54_20 or k141_91_109 | -
IPPS: 2-isopropylmalate synthase | 3-Methyl-2-oxobutanoate + Acetyl-CoA + H2O → 3-Carboxy-3-hydroxy-4-methylpentanoate + CoA + H+ | cytosol | 2.3.3.13 | k141_27_23 or k141_27_26 | -
IPPMIb: 2-isopropylmalate hydratase | 2-Isopropylmaleate + H2O ⇌ 3-Carboxy-3-hydroxy-4-methylpentanoate | cytosol | 4.2.1.33 | k141_27_24 or k141_27_25 or (k141_27_24 and k141_27_25) | -
ACLS: Acetolactate synthase | H+ + 2 Pyruvate → (S)-2-Acetolactate + CO2 | cytosol | 2.2.1.6 | k141_102_212 or k141_96_70 or (k141_102_212 and k141_96_70) | -
KARA1: Ketol-acid reductoisomerase (2,3-dihydroxy-3-methylbutanoate) | (R)-2,3-Dihydroxy-3-methylbutanoate + NADP+ ⇌ (S)-2-Acetolactate + H+ + NADPH | cytosol | 1.1.1.383, 1.1.1.86 | k141_96_73 | -
DHAD1: Dihydroxy-acid dehydratase (2,3-dihydroxy-3-methylbutanoate) | (R)-2,3-Dihydroxy-3-methylbutanoate → 3-Methyl-2-oxobutanoate + H2O | cytosol | 4.2.1.9 | k141_96_69 | -
IPMD: 3-isopropylmalate dehydrogenase | 3-Carboxy-2-hydroxy-4-methylpentanoate + NAD+ → 3-Carboxy-4-methyl-2-oxopentanoate + H+ + NADH | cytosol | 1.1.1.85 | k141_27_21 or k141_96_76 | -
OMCDC: 2-Oxo-4-methyl-3-carboxypentanoate decarboxylation | 3-Carboxy-4-methyl-2-oxopentanoate + H+ → 4-Methyl-2-oxopentanoate + CO2 | cytosol | 1.1.1.85 | k141_27_21 or k141_96_76 (can also be spontaneous) | -
IPPMIa: 3-isopropylmalate dehydratase | 3-Carboxy-2-hydroxy-4-methylpentanoate ⇌ 2-Isopropylmaleate + H2O | cytosol | 4.2.1.33 | k141_27_24 or k141_27_25 or (k141_27_24 and k141_27_25) | -
IVCS: Isovaleryl CoA synthetase | 3-Methylbutanoic acid + ATP + CoA → AMP + Isovaleryl-CoA + Diphosphate | cytosol | - | k141_15_38 | -
MB2CFO | FAD + 2-methylbutanoyl-CoA → Trans-2-Methylbut-2-enoyl-CoA + FADH2 + 4 H+ | cytosol | - | k141_100_6 | -
THRD_L: L-threonine deaminase | L-Threonine → 2-Oxobutanoate + Ammonium | cytosol | 4.3.1.19 | k141_104_67 or k141_81_10 or k141_96_70 | -
ilvg: Isoleucine biosynthesi step i | 2-Oxobutanoate + Hydroxy ethyl Thiamin diphosphate → (S)-2-Aceto-2-hydroxybutanoate + Thiamine diphosphate | cytosol | - | k141_96_70 | -

Genes: k141_41_83, k141_102_212, k141_96_70, k141_96_69, k141_91_109, k141_27_21, k141_96_76, k141_27_24, k141_27_25, k141_27_23, k141_27_26, k141_15_38, k141_96_73, k141_100_6, k141_104_67, k141_81_10, k141_54_20